Folate Metabolism in an organism or community that the file does not name
Subsystem of iUTI89_1310 (pascalaldo/bigg_models_data), a genome-scale metabolic model of an organism or community that the file does not name. It holds 9 reactions and 10 genes.
The model file names no subsystems; reactions are grouped by the subsystem or pathway that their identifiers have in BiGG, VMH, KEGG or MetaCyc, so a group may be only a fragment of its pathway.

1. Glycolaldehyde dehydrogenase (GCALDD), EC 1.2.1.21
   Glycolaldehyde + H2O + NAD+ -> Glycolate + 2 H+ + NADH  (cytosol)
   Genes: UTI89_C1637

2. Aminomethyltransferase (FOMETRi), EC 2.1.2.10
   5-Formyltetrahydrofolate + H+ -> H2O + 5,10-Methenyltetrahydrofolate  (cytosol)
   Genes: UTI89_C3298

3. methenyltetrahydrofolate cyclohydrolase (MTHFC), EC 1.5.1.15, 3.5.4.9
   H2O + 5,10-Methenyltetrahydrofolate <-> 10-Formyltetrahydrofolate + H+  (cytosol)
   Genes: UTI89_C0559

4. formyltetrahydrofolate deformylase (FTHFD), EC 3.5.1.10
   10-Formyltetrahydrofolate + H2O -> Formate + H+ + 5,6,7,8-Tetrahydrofolate  (cytosol)
   Genes: UTI89_C1428

5. formate-tetrahydrofolate ligase (FTHFLi), EC 6.3.4.3
   ATP + Formate + 5,6,7,8-Tetrahydrofolate -> 10-Formyltetrahydrofolate + ADP + Phosphate  (cytosol)

6. Glycine Cleavage System (GLYCL), EC 1.4.4.2, 1.8.1.4, 2.1.2.10
   Glycine + NAD+ + 5,6,7,8-Tetrahydrofolate -> CO2 + 5,10-Methylenetetrahydrofolate + NADH + Ammonium  (cytosol)
   Genes: UTI89_C3289 and UTI89_C3288 and UTI89_C3290 and UTI89_C0129

7. methylenetetrahydrofolate dehydrogenase (NADP) (MTHFD), EC 1.5.1.5
   5,10-Methylenetetrahydrofolate + NADP+ <-> 5,10-Methenyltetrahydrofolate + NADPH  (cytosol)
   Genes: UTI89_C0559

8. Tetrahydrofolate aminomethyltransferase (THFAT), EC 2.1.2.10
   H2O + 5,10-Methenyltetrahydrofolate -> 5-Formyltetrahydrofolate + H+  (cytosol)
   Genes: UTI89_C2870

9. 5,10-methylenetetrahydrofolate reductase (NADH) (MTHFR2), EC 1.5.1.20
   2 H+ + 5,10-Methylenetetrahydrofolate + NADH -> 5-Methyltetrahydrofolate + NAD+  (cytosol)
   Genes: UTI89_C4531